One subsystem of The Consensus Genome-Scale Metabolic Model of Yeast (hongzhonglu/digital_cell_course), a genome-scale metabolic model of Saccharomyces cerevisiae S288C: 13 reactions and 8 genes.

reaction | equation | compartment | EC | gene rule | PMID
thiamin diphosphatase | 2 H2O + TDP → H+ + 2 phosphate + thiamine | extracellular | 3.1.3.2 | PHO3 | -
thiamin phosphatase | H2O + TMP → phosphate + thiamine | extracellular | 3.1.3.2 | PHO3 | -
thiamine diphosphokinase | ATP + thiamine → AMP + H+ + TDP | cytoplasm | 2.7.6.2 | THI80 | -
thiamine-diphosphate kinase | ATP + TDP → ADP + thiamine(1+) triphosphate(4-) | cytoplasm | 2.7.6.2 | THI80 | -
4-amino-5-hydroxymethyl-2-methylpyrimidine synthetase | 5'-phosphoribosyl-5-aminoimidazole → 4-amino-5-hydroxymethyl-2-methylpyrimidine + glycolaldehyde + H+ + phosphate | cytoplasm | - | THI5 | -
hydroxymethylpyrimidine kinase (ATP) | 4-amino-5-hydroxymethyl-2-methylpyrimidine + ATP → 4-amino-2-methyl-5-phosphomethylpyrimidine + ADP + H+ | cytoplasm | 2.7.1.49, 2.7.4.7 | THI20 or THI21 or THI22 | -
phosphomethylpyrimidine kinase | 4-amino-2-methyl-5-phosphomethylpyrimidine + ATP → 4-amino-2-methyl-5-diphosphomethylpyrimidine + ADP | cytoplasm | 2.7.1.49, 2.7.4.7 | THI20 or THI21 or THI22 | 10383756
thiamine-phosphate diphosphorylase | 4-amino-2-methyl-5-diphosphomethylpyrimidine + 4-methyl-5-(2-phosphonooxyethyl)thiazole + H+ → diphosphate + TMP | cytoplasm | 2.5.1.3, 2.7.1.50 | THI6 | -
thiamine-phosphate kinase | ATP + TMP → ADP + TDP | cytoplasm | - | - | -
thiaminase | H2O + thiamine → 4-amino-5-hydroxymethyl-2-methylpyrimidine + 5-(2-hydroxyethyl)-4-methylthiazole + H+ | cytoplasm | - | - | -
thiazole phosphate synthesis (ribose 5-phosphate) | H+ + L-cysteine + L-glycine + O-acetyl-L-homoserine + ribose-5-phosphate → 4-methyl-5-(2-phosphonooxyethyl)thiazole + acetate + ammonium + CO2 + gamma-aminobutyrate + 3 H2O + pyruvate | cytoplasm | - | - | -
thiazole phosphate synthesis (xylulose 5-phosphate) | D-xylulose 5-phosphate + H+ + L-cysteine + L-glycine + O-acetyl-L-homoserine → 4-methyl-5-(2-phosphonooxyethyl)thiazole + acetate + ammonium + CO2 + gamma-aminobutyrate + 3 H2O + pyruvate | cytoplasm | - | - | -
farnesyl diphosphatase | farnesyl diphosphate + H2O → diphosphate + farnesol | cytoplasm | 3.1.7.6 | PHO8 | -

Subsystem: Thiamine metabolism